One subsystem of Path2Models BMID000000142683, a genome-scale metabolic model of Bifidobacterium asteroides (strain PRL2011): 26 reactions and 17 genes.
The model assigns no subsystems; reactions are grouped by the KEGG pathway of their KEGG reaction, so a group may be only a fragment of its pathway. Arrows are two-way because the pipeline did not curate directions.

- H(+) + malonyl-CoA(5-) + ADP + phosphate ⇌ acetyl-CoA(4-) + ATP + bicarbonate in the intracellular. Acetyl-CoA:carbon-dioxide ligase (ADP-forming) (EC 6.4.1.2), encoded by BAST_1441.
- H2O + acetyl-CoA(4-) + 3-methyl-2-oxobutanoate ⇌ H(+) + CoA + (2S)-2-isopropylmalate(2-) in the intracellular. acetyl-CoA:3-methyl-2-oxobutanoate C-acetyltransferase (thioester-hydrolysing, carboxymethyl-forming) (EC 2.3.3.13, 4.1.3.12), encoded by BAST_1539.
- H(+) + NADH(2-) + acetyl-CoA(4-) ⇌ CoA + acetaldehyde + NAD(+) in the intracellular. acetaldehyde:NAD+ oxidoreductase (CoA-acetylating) (EC 1.2.1.10), encoded by BAST_1355.
- H(+) + NADH(2-) + pyruvate ⇌ (S)-lactate + NAD(+) in the intracellular. (S)-Lactate:NAD+ oxidoreductase (EC 1.1.1.27), encoded by BAST_0523.
- 2 H(+) + pyruvate + 2 ferrocytochrome c ⇌ (S)-lactate + 2 ferricytochrome c in the intracellular. (S)-Lactate:ferricytochrome-c 2-oxidoreductase (EC 1.1.2.3), encoded by BAST_0523.
- pyruvate + (S)-malate ⇌ (S)-lactate + oxaloacetate in the intracellular. (S)-Lactate:oxaloacetate oxidoreductase (EC 1.1.99.7), encoded by BAST_0523.
- H(+) + oxaloacetate + phosphate ⇌ CO(2) + H2O + phosphoenolpyruvate in the intracellular. phosphate:oxaloacetate carboxy-lyase (adding phosphate;phosphoenolpyruvate-forming) (EC 4.1.1.31), encoded by BAST_0060.
- NAD(+) + (S)-malate ⇌ NADH(2-) + CO(2) + pyruvate in the intracellular. (S)-malate:NAD+ oxidoreductase (decarboxylating) (EC 1.1.1.38, 1.1.1.39, 1.1.1.40, 4.1.1.3), encoded by BAST_0549.
- H(+) + pyruvate + dioxygen + phosphate ⇌ CO(2) + hydrogen peroxide + acetyl phosphate(2-) in the intracellular. Pyruvate:oxygen 2-oxidoreductase (phosphorylating) (EC 1.2.3.3), encoded by BAST_1463.
- CoA + acetyl phosphate(2-) ⇌ acetyl-CoA(4-) + phosphate in the intracellular. acetyl-CoA:phosphate acetyltransferase (EC 2.3.1.8), encoded by BAST_0923.
- CoA + pyruvate ⇌ acetyl-CoA(4-) + formate in the intracellular. Acetyl-CoA:formate C-acetyltransferase (EC 1.97.1.4, 2.3.1.54), encoded by BAST_0673 or BAST_1062.
- H(+) + CO(2) + reduced ferredoxin + acetyl-CoA(4-) ⇌ CoA + oxidized ferredoxin + pyruvate in the intracellular. pyruvate:ferredoxin 2-oxidoreductase (CoA-acetylating) (EC 1.2.7.-, 1.2.7.1), encoded by BAST_0673 or BAST_1062.
- pyruvate + ATP ⇌ H(+) + ADP + phosphoenolpyruvate in the intracellular. ATP:pyruvate 2-O-phosphotransferase (EC 2.7.1.40), encoded by BAST_0936.
- pyruvate + ribonucleoside triphosphate ⇌ ribonucleoside diphosphate + phosphoenolpyruvate in the intracellular. NTP:pyruvate O2-phosphotransferase (EC 2.7.1.40), encoded by BAST_0936.
- CO(2) + ADP + phosphoenolpyruvate ⇌ ATP + oxaloacetate in the intracellular. ATP:oxaloacetate carboxy-lyase (transphosphorylating;phosphoenolpyruvate-forming) (EC 4.1.1.49), encoded by BAST_0060.
- H(+) + oxaloacetate + GTP ⇌ CO(2) + GDP(2-) + phosphoenolpyruvate in the intracellular. GTP:oxaloacetate carboxy-lyase (adding GTP;phosphoenolpyruvate-forming) (EC 4.1.1.32), encoded by BAST_0060.
- H(+) + H(+) + pyruvate + Thiamine diphosphate ⇌ CO(2) + 2-Hydroxyethyl-ThPP in the intracellular. pyruvate:thiamin diphosphate acetaldehydetransferase (decarboxylating) (EC 1.2.4.1, 2.2.1.6, 4.1.1.1), encoded by BAST_0340 or BAST_0341 or BAST_1062.
- H(+) + [Dihydrolipoyllysine-residue acetyltransferase] S-acetyldihydrolipoyllysine + Thiamine diphosphate ⇌ 2-Hydroxyethyl-ThPP + Enzyme N6-(lipoyl)lysine in the intracellular. R03270 (EC 1.2.4.1), encoded by BAST_1062.
- H(+) + NADH(2-) + Enzyme N6-(lipoyl)lysine ⇌ dihydrolipoylprotein + NAD(+) in the intracellular. enzyme N6-(dihydrolipoyl)lysine:NAD+ oxidoreductase (EC 1.8.1.4), encoded by BAST_1062.
- dihydrolipoylprotein + acetyl-CoA(4-) ⇌ CoA + [Dihydrolipoyllysine-residue acetyltransferase] S-acetyldihydrolipoyllysine in the intracellular. acetyl-CoA:enzyme N6-(dihydrolipoyl)lysine S-acetyltransferase (EC 2.3.1.12), encoded by BAST_1062.
- H(+) + NADH(2-) + pyruvate ⇌ (R)-lactate + NAD(+) in the intracellular. (R)-Lactate:NAD+ oxidoreductase (EC 1.1.1.28), encoded by BAST_0909.
- H(+) + CO(2) + phosphoenolpyruvate + IDP ⇌ ITP(3-) + oxaloacetate in the intracellular. ITP:oxaloacetate carboxy-lyase (adding ITP; phosphoenolpyruvate-forming) (EC 4.1.1.32, 4.1.1.49), encoded by BAST_0060.
- H2O + pyruvate + ATP ⇌ 2 H(+) + AMP + phosphoenolpyruvate + phosphate in the intracellular. ATP:pyruvate,water phosphotransferase (EC 2.7.9.2), encoded by BAST_0936.
- acetyl phosphate(2-) + ADP ⇌ acetate + ATP in the intracellular. ATP:acetate phosphotransferase (EC 2.7.2.1, 2.7.2.15), encoded by BAST_0924.
- acetyl phosphate(2-) + phosphate ⇌ diphosphate(3-) + acetate in the intracellular. diphosphate:acetate phosphotransferase (EC 2.7.2.12), encoded by BAST_0924.
- succinate(2-) + Ubiquinone ⇌ Ubiquinol + fumarate(2-) in the intracellular. Succinate:ubiquinone oxidoreductase (EC 1.3.5.1), encoded by BAST_1008 or BAST_1009.

Subsystem: Pyruvate metabolism